Gut microbiome atlas model msp_0028: Biotin metabolism
Organism: Parabacteroides goldsteinii (metagenomic species pangenome msp_0028)
5 reactions.
The model file names no subsystems; reactions are grouped by the subsystem or pathway that their identifiers have in BiGG, VMH, KEGG or MetaCyc, so a group may be only a fragment of its pathway.

- PPi + Biotinyl-5-AMP => ATP + H+ + BIOT in the cytosol. Biotin:CoA ligase (AMP-forming) (EC 6.2.1.11, 6.3.4.9, 6.3.4.10, 6.3.4.11, 6.3.4.15), no gene assigned.
- ATP + CO2 + 7-8-Diaminononanoate => ADP + Phosphate + 3 H+ + Dethiobiotin in the cytosol. 7,8-Diaminononanoate:carbon-dioxide cyclo-ligase (EC 6.3.3.3), no gene assigned.
- L-Alanine + H+ + Pimeloyl-CoA => CoA + CO2 + 8-Amino-7-oxononanoate in the cytosol. 6-Carboxyhexanoyl-CoA:L-alanine C-carboxyhexanoyltransferase (EC 2.3.1.47), no gene assigned.
- 7-8-Diaminononanoate + S-Adenosyl-4-methylthio-2-oxobutanoate => S-Adenosyl-L-methionine + 8-Amino-7-oxononanoate in the cytosol. S-Adenosyl-L-methionine:8-amino-7-oxononanoate aminotransferase (EC 2.6.1.62), no gene assigned.
- Biotinyl-5-AMP + Apo-[carboxylase] => AMP + Holo-[carboxylase] in the cytosol. Biotinyl-5'-AMP:apo-[carboxylase] ligase (AMP-forming) (EC 6.3.4.9, 6.3.4.10, 6.3.4.11, 6.3.4.15), no gene assigned.